Glycolysis / Gluconeogenesis in Lactiplantibacillus plantarum WCFS1
Subsystem of model_Lplantarum (BioSystemsUM/merlinv4_paper), a genome-scale metabolic model of Lactiplantibacillus plantarum WCFS1. It holds 20 reactions and 25 genes.

- 2-Phospho-D-glycerate <-> 3-Phospho-D-glycerate in the inside. 2-Phospho-D-glycerate <=> 3-Phospho-D-glycerate (EC 5.4.2.12, 5.4.2.11), encoded by lp_3170 or lp_0597.
- ATP + 3-Phospho-D-glycerate <-> ADP + 3-Phospho-D-glyceroyl phosphate in the inside. ATP + 3-Phospho-D-glycerate <=> ADP + 3-Phospho-D-glyceroyl phosphate (EC 2.7.2.3), encoded by lp_0790.
- NAD+ + Orthophosphate + D-Glyceraldehyde 3-phosphate <-> H+ + NADH + 3-Phospho-D-glyceroyl phosphate in the inside. D-Glyceraldehyde 3-phosphate + Orthophosphate + NAD+ <=> 3-Phospho-D-glyceroyl phosphate + NADH + H+ (EC 1.2.1.59, 1.2.1.12), encoded by lp_0789.
- D-Glucose 1-phosphate <-> alpha-D-Glucose 6-phosphate in the inside. D-Glucose 1-phosphate <=> alpha-D-Glucose 6-phosphate (EC 5.4.2.5, 5.4.2.2), encoded by lp_0764.
- alpha-D-Glucose 6-phosphate <-> beta-D-Glucose 6-phosphate in the inside. alpha-D-Glucose 6-phosphate <=> beta-D-Glucose 6-phosphate (EC 5.3.1.9, 5.1.3.15), encoded by lp_2502.
- beta-D-Glucose 6-phosphate <-> beta-D-Fructose 6-phosphate in the inside. beta-D-Glucose 6-phosphate <=> beta-D-Fructose 6-phosphate (EC 5.3.1.9), encoded by lp_2502.
- ATP + beta-D-Fructose 6-phosphate <-> beta-D-Fructose 1,6-bisphosphate + ADP in the inside. ATP + beta-D-Fructose 6-phosphate <=> ADP + beta-D-Fructose 1,6-bisphosphate (EC 2.7.1.11), encoded by lp_1898.
- beta-D-Fructose 1,6-bisphosphate <-> Glycerone phosphate + D-Glyceraldehyde 3-phosphate in the inside. beta-D-Fructose 1,6-bisphosphate <=> Glycerone phosphate + D-Glyceraldehyde 3-phosphate (EC 4.1.2.13), encoded by lp_0330.
- D-Glyceraldehyde 3-phosphate <-> Glycerone phosphate in the inside. D-Glyceraldehyde 3-phosphate <=> Glycerone phosphate (EC 5.3.1.1), encoded by lp_0791.
- alpha-D-Glucose 6-phosphate <-> beta-D-Fructose 6-phosphate in the inside. alpha-D-Glucose 6-phosphate <=> beta-D-Fructose 6-phosphate (EC 5.3.1.9), encoded by lp_2502.
- ATP + beta-D-Glucose <-> beta-D-Glucose 6-phosphate + ADP in the inside. ATP + beta-D-Glucose <=> ADP + beta-D-Glucose 6-phosphate (EC 2.7.1.2, 2.7.1.1), encoded by lp_1573.
- Arbutin 6-phosphate + H2O <-> beta-D-Glucose 6-phosphate + Hydroquinone in the inside. Arbutin 6-phosphate + H2O <=> Hydroquinone + beta-D-Glucose 6-phosphate (EC 3.2.1.86), encoded by lp_0440.
- H2O + Salicin 6-phosphate <-> beta-D-Glucose 6-phosphate + Salicyl alcohol in the inside. Salicin 6-phosphate + H2O <=> Salicyl alcohol + beta-D-Glucose 6-phosphate (EC 3.2.1.86), encoded by lp_0440.
- alpha-D-Glucose + ATP <-> ADP + alpha-D-Glucose 6-phosphate in the inside. ATP + alpha-D-Glucose <=> ADP + alpha-D-Glucose 6-phosphate (EC 2.7.1.2, 2.7.1.1), encoded by lp_1573.
- ATP + Oxaloacetate <-> Phosphoenolpyruvate + ADP + CO2 in the inside. ATP + Oxaloacetate <=> ADP + Phosphoenolpyruvate + CO2 (EC 4.1.1.49), encoded by lp_3418.
- 2-Phospho-D-glycerate <-> Phosphoenolpyruvate + H2O in the inside. 2-Phospho-D-glycerate <=> Phosphoenolpyruvate + H2O (EC 4.2.1.11), encoded by lp_0792 or lp_1920.
- ATP + Pyruvate <-> Phosphoenolpyruvate + ADP in the inside. ATP + Pyruvate <=> ADP + Phosphoenolpyruvate (EC 2.7.1.40), encoded by lp_1897.
- NAD+ + (S)-Lactate <-> H+ + NADH + Pyruvate in the inside. (S)-Lactate + NAD+ <=> Pyruvate + NADH + H+ (EC 1.1.1.27), encoded by lp_1101 or lp_0350 or lp_0537 or lp_2150 or lp_2349 or lp_1245.
- Thiamin diphosphate + Pyruvate <-> 2-(alpha-Hydroxyethyl)thiamine diphosphate + CO2 in the inside. Pyruvate + Thiamin diphosphate <=> 2-(alpha-Hydroxyethyl)thiamine diphosphate + CO2 (EC 1.2.4.1, 2.2.1.6, 4.1.1.1), encoded by lp_2154 or lp_2153.
- NAD+ + Ethanol <-> H+ + Acetaldehyde + NADH in the inside. Ethanol + NAD+ <=> Acetaldehyde + NADH + H+ (EC 1.1.1.1, 1.1.1.71), encoded by lp_3662 or lp_0329.

Genes: lp_3170, lp_0597, lp_0764, lp_2502, lp_3418, lp_0791, lp_0330, lp_1573, lp_0790, lp_1101, lp_0350, lp_0537, lp_2150, lp_2349, lp_1245, lp_0440, lp_1898, lp_0792, lp_1920, lp_1897, lp_2154, lp_2153, lp_3662, lp_0329, lp_0789